One subsystem of AGORA 1.03 Yersinia frederiksenii ATCC 33641, a genome-scale metabolic model of Yersinia frederiksenii ATCC 33641: 10 reactions and 10 genes.

- Acetyl-CoA + Butanoyl-CoA <-> 3-Oxohexanoyl-CoA + CoA in the cytosol. acetyl-CoA C-acyltransferase (butanoyl-CoA) (r) (EC 2.3.1.16, 2.3.1.9), encoded by (g.1009.peg.4143 or g.1009.peg.1385) or (g.1009.peg.3597 or g.1009.peg.2427 or g.1009.peg.1385).
- Acetyl-CoA + Hexanoyl-CoA (n-C6:0CoA) <-> 3-Oxooctanoyl-CoA + CoA in the cytosol. acetyl-CoA C-acyltransferase (hexanoyl-CoA) (r) (EC 2.3.1.9), encoded by g.1009.peg.4143 or g.1009.peg.1385.
- Acetyl-CoA + Octanoyl-CoA (n-C8:0CoA) <-> 3-Oxodecanoyl-CoA + CoA in the cytosol. acetyl-CoA C-acyltransferase (octanoyl-CoA) (r) (EC 2.3.1.16, 2.3.1.9), encoded by g.1009.peg.1385 or g.1009.peg.4143.
- Acetyl-CoA + Decanoyl-CoA (n-C10:0CoA) <-> 3-Oxododecanoyl-CoA + CoA in the cytosol. acetyl-CoA C-acyltransferase (decanoyl-CoA) (r) (EC 2.3.1.9), encoded by g.1009.peg.1385 or g.1009.peg.4143.
- Acetyl-CoA + Dodecanoyl-CoA (n-C12:0CoA) <-> 3-Oxotetradecanoyl-CoA + CoA in the cytosol. acetyl-CoA C-acyltransferase (dodecanoyl-CoA) (r) (EC 2.3.1.16, 2.3.1.9), encoded by g.1009.peg.1385 or g.1009.peg.4143.
- Acetyl-CoA + Tetradecanoyl-CoA (n-C14:0CoA) <-> 3-oxopalmitoyl-CoA(4-) + CoA in the cytosol. acetyl-CoA C-acyltransferase (tetradecanoyl-CoA) (r) (EC 2.3.1.155, 2.3.1.16, 2.3.1.9), encoded by g.1009.peg.1385 or g.1009.peg.4143.
- Acetyl-CoA + ATP + Bicarbonate -> ADP + H+ + Malonyl-CoA + phosphate in the cytosol. Acetyl Coenzyme A Carboxylase (EC 6.4.1.2), encoded by 349966.3.peg.2430.
- acyl carrier protein + Malonyl-CoA <-> CoA + Malonyl-[acyl-carrier protein] in the cytosol. Malonyl Coenzyme A-Acp Transacylase (EC 2.3.1.-, 2.3.1.0, 2.3.1.39), encoded by 349966.3.peg.2430.
- H2O + Octanoyl-ACP (n-C8:0ACP) -> acyl carrier protein + H+ + octanoate (n-C8:0) in the cytosol. fatty-acyl-ACP hydrolase (EC 3.1.2.21), encoded by g.1009.peg.1895.
- acyl carrier protein + Acetyl-CoA <-> Acetyl-ACP + CoA in the cytosol. Acetyl Coenzyme A Acp Transacylase (EC 2.3.1.-, 2.3.1.179, 2.3.1.180), encoded by g.1009.peg.880 and (g.1009.peg.4267 or g.1009.peg.858 or g.1009.peg.608).

Genes: g.1009.peg.4143, g.1009.peg.1385, g.1009.peg.3597, g.1009.peg.2427, 349966.3.peg.2430, g.1009.peg.880, g.1009.peg.4267, g.1009.peg.858, g.1009.peg.608, g.1009.peg.1895

Subsystem: Fatty acid oxidation